Alanine, aspartate and glutamate metabolism in Limosilactobacillus fermentum IFO 3956
Subsystem of Lactobacillus fermentum IFO 3956 (Tjmoutinho/Lactobacillus), a genome-scale metabolic model of Limosilactobacillus fermentum IFO 3956. It holds 12 reactions and 17 genes.
The model file names no subsystems; reactions are grouped by the subsystem or pathway that their identifiers have in BiGG, VMH, KEGG or MetaCyc, so a group may be only a fragment of its pathway.

- H2O + NADP + 4-Oxobutanoate → NADPH + Succinate + 2 H+ in the cytosol. Succinate-semialdehyde:NADP+ oxidoreductase (EC 1.2.1.16, 1.2.1.79), encoded by 334390_._5_._peg_._46.
- H2O + N-Acetyl-L-aspartate ⇌ Acetate + L-Aspartate in the cytosol. N-Acetyl-L-aspartate amidohydrolase (EC 3.5.1.15), encoded by 334390_._5_._peg_._1516.
- H2O + ATP + L-Aspartate + L-Glutamine → PPi + AMP + L-Glutamate + 2 H+ + L-Asparagine in the cytosol. L-aspartate:L-glutamine amido-ligase (AMP-forming) (EC 6.3.5.4), encoded by 334390_._5_._peg_._695.
- ATP + NH3 + L-Glutamate → ADP + Phosphate + L-Glutamine + H+ in the cytosol. L-Glutamate:ammonia ligase (ADP-forming) (EC 6.3.1.2), encoded by 334390_._5_._peg_._1398.
- NADP + 2 L-Glutamate ⇌ NADPH + 2-Oxoglutarate + L-Glutamine + H+ in the cytosol. L-Glutamate:NADP+ oxidoreductase (transaminating) (EC 1.4.1.13), encoded by (334390_._5_._peg_._876 or 334390_._5_._peg_._877) and (334390_._5_._peg_._878 or 334390_._5_._peg_._879).
- 2-Oxoglutarate + L-Aspartate ⇌ L-Glutamate + Oxaloacetate in the cytosol. L-Aspartate:2-oxoglutarate aminotransferase (EC 2.6.1.1), encoded by 334390_._5_._peg_._1020 or 334390_._5_._peg_._1166 or 334390_._5_._peg_._1220 or 334390_._5_._peg_._334.
- ATP + NH3 + L-Aspartate → PPi + AMP + 2 H+ + L-Asparagine in the cytosol. L-Aspartate:ammonia ligase (AMP-forming) (EC 6.3.1.1, 6.3.5.4), encoded by 334390_._5_._peg_._1763.
- ATP + L-Aspartate + Citrulline ⇌ PPi + AMP + 2 H+ + L-Argininosuccinate in the cytosol. L-Citrulline:L-aspartate ligase (AMP-forming) (EC 6.3.4.5), encoded by 334390_._5_._peg_._1786.
- L-Argininosuccinate ⇌ L-Arginine + Fumarate in the cytosol. 2-(Nomega-L-arginino)succinate arginine-lyase (fumarate-forming) (EC 4.3.2.1), encoded by 334390_._5_._peg_._1785.
- L-Alanine + Glyoxalate ⇌ Pyruvate + Glycine in the cytosol. L-Alanine:glyoxylate aminotransferase (EC 2.6.1.44), encoded by 334390_._5_._peg_._176 and 334390_._5_._peg_._176.
- H2O + NAD + 4-Oxobutanoate → NADH + Succinate + 2 H+ in the cytosol. Succinate-semialdehyde:NAD+ oxidoreductase (EC 1.2.1.16, 1.2.1.24), encoded by 334390_._5_._peg_._46.
- H2O + 2 ATP + CO2 + NH3 ⇌ 2 ADP + Phosphate + 3 H+ + Carbamoylphosphate in the cytosol. Carbon-dioxide:ammonia ligase (ADP-forming,carbamate-phosphorylating) (EC 6.3.4.16, 6.3.4.16-), encoded by 334390_._5_._peg_._221.